Organism: Homo sapiens
Category: Metabolic

## Description
A triglyceride (TG, triacylglycerol, TAG, or triacylglyceride) is an ester derived from glycerol and three fatty acids. Triglycerides are the main constituents of body fat in humans and other animals, as well as vegetable fat. They are also present in the blood to enable the bidirectional transference of adipose fat and blood glucose from the liver, and are a major component of human skin oils. (Wikipedia) De novo biosynthesis of triglycerides is also known as the phosphatidic acid pathway, and it is mainly associated with the liver and adipose tissue. All membrane-localized enzymes are coloured dark green in the image. First, dihydroxyacetone phosphate (or glycerone phosphate) from glycolysis is used by the cytosolic enzyme glycerol-3-phosphate dehydrogenase [NAD(+)] to synthesize sn-glycerol 3-phosphate. Second, the mitochondrial outer membrane enzyme glycerol-3-phosphate acyltransferase esterifies an acyl-group to the sn-1 position of sn-glycerol 3-phosphate to form 1-acyl-sn-glycerol 3-phosphate (lysophosphatidic acid or LPA). The next three steps are localized to the endoplasmic reticulum membrane. The enzyme 1-acyl-sn-glycerol-3-phosphate acyltransferase converts LPA into phosphatidic acid (1,2-diacyl-sn-glycerol 3-phosphate) by esterifying an acyl-group to the sn-2 position of the glycerol backbone. Next, magnesium-dependent phosphatidate phosphatase catalyzes the conversion of phosphatidic acid into diacylglycerol. Last, the enzyme diacylglycerol O-acyltransferase synthesizes triacylglycerol from diacylglycerol and a fatty acyl-CoA.

## Proteins
Glycerol-3-phosphate acyltransferase 1, mitochondrial (GPAM, Q9HCL2); Glycerol-3-phosphate dehydrogenase [NAD(+)], cytoplasmic (GPD1, P21695); 1-acyl-sn-glycerol-3-phosphate acyltransferase alpha (AGPAT1, Q99943); Diacylglycerol O-acyltransferase 1 (DGAT1, O75907); Phosphatidate phosphatase LPIN1 (LPIN1, Q14693)

## Metabolites
Coenzyme A; DG(18:1(9Z)/18:3(6Z,9Z,12Z)/0:0); Dihydroxyacetone phosphate; Glycerol 3-phosphate; Hydrogen Ion; LPA(18:1(9Z)/0:0); NAD; NADH; Oleoyl-CoA; PA(18:1(9Z)/18:3(6Z,9Z,12Z)); Phosphate; TG(18:1(9Z)/18:3(6Z,9Z,12Z)/18:3(9Z,12Z,15Z)); Water; alpha-Linolenoyl-CoA; gamma-Linolenoyl-CoA

## Reactions and transport
1. NADH + Dihydroxyacetone phosphate + Hydrogen Ion => NAD + Glycerol 3-phosphate; enzyme: Glycerol-3-phosphate dehydrogenase [NAD(+)], cytoplasmic (GPD1)
2. Oleoyl-CoA + Glycerol 3-phosphate => Coenzyme A + LPA(18:1(9Z)/0:0); enzyme: Glycerol-3-phosphate acyltransferase 1, mitochondrial (GPAM)
3. LPA(18:1(9Z)/0:0) + gamma-Linolenoyl-CoA => Coenzyme A + PA(18:1(9Z)/18:3(6Z,9Z,12Z)); enzyme: 1-acyl-sn-glycerol-3-phosphate acyltransferase alpha (AGPAT1)
4. Water + PA(18:1(9Z)/18:3(6Z,9Z,12Z)) => DG(18:1(9Z)/18:3(6Z,9Z,12Z)/0:0) + Phosphate; enzyme: Phosphatidate phosphatase LPIN1 (LPIN1)
5. alpha-Linolenoyl-CoA + DG(18:1(9Z)/18:3(6Z,9Z,12Z)/0:0) => Coenzyme A + TG(18:1(9Z)/18:3(6Z,9Z,12Z)/18:3(9Z,12Z,15Z)); enzyme: Diacylglycerol O-acyltransferase 1 (DGAT1)

## Linked pathways
Glycolysis via Dihydroxyacetone phosphate

## References
PMID 18238778, PMID 21873652, PMID 16214399, PMID 8944226, PMID 24549054, PMID 7772607, PMID 14702039, PMID 17974005

Pathway: De Novo Triacylglycerol Biosynthesis TG(18:1(9Z)/18:3(6Z,9Z,12Z)/18:3(9Z,12Z,15Z)) (SMP0022391, PW023266)